Nucleotide salvage pathway in Escherichia coli 2741950
Subsystem of AGORA2 Escherichia coli 2741950, a genome-scale metabolic model of Escherichia coli 2741950, version 2.01. It holds 4 reactions and 6 genes.

1. Adenine Phosphoribosyltransferase (ADPT), EC 2.4.2.7, 2.4.2.8
   Adenine + 5-Phospho-alpha-D-ribose 1-diphosphate => AMP + Diphosphate  (cytosol)
   Genes: EC2741950_RS04130 or WP_000127356.1

2. Guanine Phosphoribosyltransferase (GUAPRT), EC 2.4.2.22, 2.4.2.7, 2.4.2.8
   Guanine + 5-Phospho-alpha-D-ribose 1-diphosphate => GMP + Diphosphate  (cytosol)
   Genes: EC2741950_RS02170 or EC2741950_RS02990

3. Hypoxanthine Phosphoribosyltransferase (Hypoxanthine) (HXPRT), EC 2.4.2.8
   Hypoxanthine + 5-Phospho-alpha-D-ribose 1-diphosphate => IMP + Diphosphate  (cytosol)
   Genes: EC2741950_RS02170

4. uracil phosphoribosyltransferase (UPPRT), EC 2.4.2.9
   5-Phospho-alpha-D-ribose 1-diphosphate + uracil => Diphosphate + UMP  (cytosol)
   Genes: (EC2741950_RS15245 or WP_001295473.1) and unknown gene

Genes: EC2741950_RS04130, WP_000127356.1, EC2741950_RS02170, EC2741950_RS02990, EC2741950_RS15245, WP_001295473.1